One subsystem of L_lactis_3A (DriesClose/Validation-PaRMMoSaHN), a genome-scale metabolic model of an organism or community that the file does not name: 8 reactions and 2 genes.

- ATP + Thymidine => H+ + ADP + dTMP in the cytosol. ATP:thymidine 5'-phosphotransferase (EC 2.7.1.145, 2.7.1.21, 2.7.1.75), encoded by EABAIN_03040.
- 5-10-Methylenetetrahydrofolate + dUMP + FMNH2 <=> H+ + FMN + Tetrahydrofolate + dTMP in the cytosol. TMDSf (EC 2.1.1.45), encoded by EABAIN_07955.
- H2O + H+ + Cytidine => NH3 + Uridine in the cytosol. Cytidine aminohydrolase (EC 3.5.4.5, 3.5.4.14), no gene assigned.
- H2O + H+ + Deoxycytidine => NH3 + Deoxyuridine in the cytosol. Deoxycytidine aminohydrolase (EC 3.5.4.5, 3.5.4.14), no gene assigned.
- ATP + Deoxyuridine => H+ + ADP + dUMP in the cytosol. ATP:deoxyuridine 5'-phosphotransferase (EC 2.7.1.145, 2.7.1.21, 2.7.1.75), encoded by EABAIN_03040.
- 5-10-Methylenetetrahydrofolate + dUMP => Dihydrofolate + dTMP in the cytosol. 5,10-Methylenetetrahydrofolate:dUMP C-methyltransferase (EC 2.1.1.45), encoded by EABAIN_07955.
- H2O + H+ + 5'-Deoxy-5-fluorocytidine => NH3 + Doxifluridine in the cytosol. 5'-deoxy-5-fluorocytidine aminohydrolase (EC 3.5.4.5, 3.5.4.14), no gene assigned.
- ATP + Floxuridine => ADP + 5-Fluorodeoxyuridine monophosphate in the cytosol. ATP:5-fluorodeoxyuridine 5'-phosphotransferase (EC 2.7.1.145, 2.7.1.21, 2.7.1.75), encoded by EABAIN_03040.

Genes: EABAIN_03040, EABAIN_07955

Subsystem: pyrimidine deoxyribonucleosides salvage